Cysteine and methionine metabolism in Faecalibacterium prausnitzii
Subsystem of 853.268 (emmamglass/ProbioticsAndWomensHealth), a genome-scale metabolic model of Faecalibacterium prausnitzii. It holds 21 reactions and 29 genes.
The model file names no subsystems; reactions are grouped by the subsystem or pathway that their identifiers have in BiGG, VMH, KEGG or MetaCyc, so a group may be only a fragment of its pathway.
Identifiers like fpra:CG447_08775 are KEGG genes, often of other species, which seem to stand in for this genome's matching genes.

1. L-Serine hydro-lyase (deaminating), EC 4.3.1.17
   L-Serine ⇌ Dehydroalanine + H2O  (cytosol)
   Genes: fpra:CG447_08775 or fpra:CG447_08770

2. Homoserine O-Succinyltransferase, EC 2.3.1.46
   Succinyl-CoA + L-Homoserine → O-Succinyl-L-homoserine + CoA  (cytosol)
   Genes: mew:MSWAN_0997 or fpra:CG447_11110 or mls:MSLAZ_1705

3. Acetyl-CoA:L-homoserine O-acetyltransferase, EC 2.3.1.31
   Acetyl-CoA + L-Homoserine → O-Acetyl-L-homoserine + CoA  (cytosol)
   Genes: mew:MSWAN_0997 or fpra:CG447_11110 or mls:MSLAZ_1705

4. O-Acetyl-L-Homoserine:Hydrogen Sulfide S-(3-Amino-3-Carboxypropyl)Transferase, EC 2.5.1.49, 4.2.99.10
   H2S + O-Acetyl-L-homoserine → Acetate + Homocysteine  (cytosol)
   Genes: fpra:CG447_11105 or fpra:CG447_10165

5. 5-Methyltetrahydrofolate:L-homocysteine S-methyltransferase, EC 2.1.1.13
   Homocysteine + 5-Methyltetrahydrofolate ⇌ L-Methionine + Tetrahydrofolate  (cytosol)
   Genes: fpra:CG447_10185 or eel:EUBELI_01383

6. Methionine Adenosyltransferase, EC 2.5.1.6
   H2O + ATP + L-Methionine → Phosphate + PPi + S-Adenosyl-L-methionine + H+  (cytosol)
   Genes: fpra:CG447_06175

7. DNA (cytosine-5-)-methyltransferase, EC 2.1.1.37
   S-Adenosyl-L-methionine + DNA cytosine ⇌ S-Adenosyl-homocysteine + DNA 5-methylcytosine + H+  (cytosol)
   Genes: dsw:QR90_05065 or sgq:SGLAD_v1c04160 or aarg:Aargi30884_20100 or fpra:CG447_12375 or smb:smi_0390 or blau:DQQ01_14690

8. S-Adenosyl-L-homocysteine homocysteinylribohydrolase, EC 3.2.2.9
   H2O + S-Adenosyl-homocysteine ⇌ S-Ribosylhomocysteine + Adenine  (cytosol)
   Genes: fpa:FPR_17660

9. 5'-methylthioadenosine nucleosidase, EC 3.2.2.16, 3.2.2.9
   H2O + 5-Methylthioadenosine ⇌ 5-Methylthio-D-ribose + Adenine  (cytosol)
   Genes: fpa:FPR_17660

10. S-(5-deoxy-D-ribos-5-yl)-L-homocysteine homocysteine-lyase[(4S)-4,5-dihydroxypentan-2,3-dione-forming], EC 4.4.1.21
   S-Ribosylhomocysteine → N-(3-Oxododecanoyl)homoserine lactone + Homocysteine  (cytosol)
   Genes: fpr:FP2_09750

11. 2-keto-4-methylthiobutyrate transamination, EC 2.6.1.5, 2.6.1.57
   4-methylthio 2-oxobutyrate + L-Glutamate ⇌ 2-Oxoglutarate + L-Methionine  (cytosol)
   Genes: mdv:C5Q96_00430

12. L-Cysteate:2-oxoglutarate aminotransferase, EC 2.6.1.1
   L-Cysteate + 2-Oxoglutarate ⇌ 3-Sulfopyruvate + L-Glutamate  (cytosol)
   Genes: fpra:CG447_07695

13. 3-Sulfino-L-Alanine:2-Oxoglutarate Aminotransferase, EC 2.6.1.1
   3-Sulfinoalanine + 2-Oxoglutarate ⇌ 3-Sulfinopyruvate + L-Glutamate  (cytosol)
   Genes: fpra:CG447_07695

14. CGT, EC 2.6.1.1, 2.6.1.3
   Mercaptopyruvate + L-Glutamate ⇌ 2-Oxoglutarate + L-Cysteine  (cytosol)
   Genes: fpra:CG447_07695

15. L-Cysteine Hydrogen-Sulfide-Lyase (Deaminating; Pyruvate-Forming), EC 4.1.99.1, 4.4.1.1, 4.4.1.28
   H2O + L-Cysteine → NH3 + Pyruvate + H+ + H2S  (cytosol)
   Genes: mja:MJ_1025 or agv:OJF2_11670 or blab:EYS05_02730

16. L-Cystine L-Cysteine-Lyase (Deaminating), EC 4.4.1.1, 4.4.1.8
   L-Cystine + H2O ⇌ Thiocysteine + NH3 + Pyruvate  (cytosol)
   Genes: agv:OJF2_11670 or blab:EYS05_02730

17. Cysteine Synthase, EC 2.5.1.47, 2.5.1.65
   H2S + O-Acetyl-L-serine → Acetate + L-Cysteine  (cytosol)
   Genes: pfla:Pflav_073950 or fpra:CG447_12025 or fpra:CG447_06020 or fsu:Fisuc_0623

18. Serine Acetyltransferase, EC 2.3.1.30
   Acetyl-CoA + L-Serine ⇌ CoA + O-Acetyl-L-serine  (cytosol)
   Genes: fpra:CG447_06145

19. Beta-cystathionase, EC 4.4.1.8
   (2R)-2-azaniumyl-4-{[(2R)-2-azaniumyl-2-carboxylatoethyl]sulfanyl}butanoate + H2O → NH3 + Pyruvate + Homocysteine  (cytosol)
   Genes: blab:EYS05_02730

20. Putrescine Aminopropyltransferase, EC 2.5.1.16
   S-Adenosylmethioninamine + Putrescine ⇌ 5-Methylthioadenosine + Spermidine + H+  (cytosol)
   Genes: fpra:CG447_04905

21. S-Adenosylmethioninamine:Spermidine 3-Aminopropyltransferase, EC 2.5.1.16, 2.5.1.22
   Spermine + H+ + 5-Methylthioadenosine ⇌ Spermidine + S-Adenosylmethioninamine  (cytosol)
   Genes: fpra:CG447_04905